One subsystem of Prokaryote_Universal (emmamglass/reconstructor), a genome-scale metabolic model of an organism or community that the file does not name: 5 reactions.
The model file names no subsystems; reactions are grouped by the subsystem or pathway that their identifiers have in BiGG, VMH, KEGG or MetaCyc, so a group may be only a fragment of its pathway.

1. RXN-11524
   H2O + S-benzyl-L-cysteine sulfoxide ⇌ NH3 + Pyruvate + PMSA  (cytosol)

2. RXN-11525
   2 PMSA ⇌ H2O + S-benzyl phenylmethanethiosulfinate  (cytosol)

3. RXN-11526
   PMSA ⇌ H+ + (Z)-phenylmethanethial S-oxide  (cytosol)

4. rxn44109_c, EC 1.1.1.M1
   PMSA + NAD(P)+ ⇌ (Z)-phenylmethanethial S-oxide + NADH-P-OR-NOP  (cytosol)

5. rxn44843_c
   S-benzyl-L-cysteine sulfoxide ⇌ Dehydroalanine + PMSA  (cytosol)

Subsystem: (Z)-phenylmethanethial S-oxide biosynthesis